One subsystem of SRR9274793.asm1 (Gibbons-Lab/2021_microbiome_course_data), a genome-scale metabolic model of an organism or community that the file does not name: 4 reactions and 4 genes.
The model file names no subsystems; reactions are grouped by the subsystem or pathway that their identifiers have in BiGG, VMH, KEGG or MetaCyc, so a group may be only a fragment of its pathway.

- 4 Hydroxy 2 oxoglutarate <-> Glyoxylate + Pyruvate in the cytosol. 2-dehydro-3-deoxy-phosphogluconate aldolase (EC 4.1.3.16, 4.1.3.42), no gene assigned. Rhea 18169, 18170; KEGG R00470; MetaNetX MNXR97219.
- Glyoxylate + H2O + NAD+ -> 2 H+ + NADH + Oxalate in the cytosol. Glyoxylate oxidase, encoded by k141_177_22 or k141_90_41. MetaNetX MNXR100304.
- Glyoxylate + L-Serine <-> Glycine + Hydroxypyruvate in the cytosol. Serine-glyoxilate aminotransferase (EC 2.6.1.45), no gene assigned. Rhea 19125, 19126; KEGG R00588; MetaNetX MNXR104361.
- (R)-3-Hydroxybutyryl-CoA <-> Crotonoyl-CoA + H2O in the cytosol. (3R)-3-Hydroxybutanoyl-CoA hydro-lyase (EC 4.2.1.55), encoded by k141_98_186 or k141_98_187. MetaNetX MNXR94890.

Genes: k141_177_22, k141_90_41, k141_98_186, k141_98_187

Subsystem: Glyoxylate and dicarboxylate metabolism